# Metabolic pathways - Klebsiella pneumoniae subsp. pneumoniae ATCC 43816 KPPR1 (part 9 of 11)
KEGG pathway kpt01100
Organism: Klebsiella pneumoniae subsp. pneumoniae ATCC 43816 KPPR1 (Prokaryotes > Bacteria > Enterobacteria > Klebsiella)
Projected from a reference pathway through KEGG orthologs, so not all of it need apply to this organism.

## Further reactions
- 5-Deoxy-D-glucuronate <=> 2-Deoxy-5-keto-D-gluconic acid (R08503, EC 5.3.1.30). Catalysed by 5-deoxy-glucuronate isomerase: VK055_2787.
- Menaquinone <=> Menaquinol. Menaquinone + H+ + NADH <=> Menaquinol + NAD+ (R02964, EC 1.6.5.2). Catalysed by NAD(P)H dehydrogenase (quinone): nqo2 (VK055_2684); NAD(P)H dehydrogenase (quinone): wrbA (VK055_1448); NAD(P)H dehydrogenase (quinone): ytfG (VK055_2859).
- 4-Hydroxybenzoate <=> 4-Hydroxybenzaldehyde. 4-Hydroxybenzaldehyde + NAD+ + H2O <=> 4-Hydroxybenzoate + NADH + H+ (R01293, EC 1.2.1.28). Catalysed by benzaldehyde dehydrogenase (NAD): VK055_0562.
- 4-Hydroxybenzoate <=> 3,4-Dihydroxybenzoate. 4-Hydroxybenzoate + Oxygen + NADPH + H+ <=> 3,4-Dihydroxybenzoate + NADP+ + H2O (R01298, EC 1.14.13.2). Catalysed by p-hydroxybenzoate 3-monooxygenase: pobA (VK055_2617).
- 2-Polyprenyl-6-methoxyphenol <=> 2-Polyprenyl-6-methoxy-1,4-benzoquinone. 2-Polyprenyl-6-methoxyphenol + Oxygen <=> 2-Polyprenyl-6-methoxy-1,4-benzoquinone + H2O (R08773, EC 1.14.13.-). Catalysed by 2-octaprenyl-6-methoxyphenol hydroxylase: ubiH.
- 2-Polyprenyl-6-methoxy-1,4-benzoquinone <=> 2-Polyprenyl-3-methyl-6-methoxy-1,4-benzoquinone. 2-Polyprenyl-6-methoxy-1,4-benzoquinone + S-Adenosyl-L-methionine <=> 2-Polyprenyl-3-methyl-6-methoxy-1,4-benzoquinone + S-Adenosyl-L-homocysteine (R08774). Catalysed by demethylmenaquinone methyltransferase / 2-methoxy-6-polyprenyl-1,4-benzoquinol methylase: ubiE.
- 2-Polyprenyl-3-methyl-6-methoxy-1,4-benzoquinone <=> 2-Polyprenyl-3-methyl-5-hydroxy-6-methoxy-1,4-benzoquinone. 2-Polyprenyl-3-methyl-6-methoxy-1,4-benzoquinone + Reduced acceptor + Oxygen <=> 2-Polyprenyl-3-methyl-5-hydroxy-6-methoxy-1,4-benzoquinone + Acceptor + H2O (R08775, EC 1.14.13.-). Catalysed by 3-demethoxyubiquinol 3-hydroxylase: VK055_1844.
- Links Ubiquinol and Ubiquinone. 2 Ubiquinol + Oxygen + 4 H+ <=> 2 Ubiquinone + 2 H2O + 4 H+ (R11325, EC 7.1.1.7). Catalysed by cytochrome bd ubiquinol oxidase subunit I: VK055_0551, VK055_0778, VK055_1308, cydA (VK055_1790); cytochrome bd ubiquinol oxidase subunit II: cydB2 (VK055_0550), cydB3 (VK055_0777), cydB4 (VK055_1307), cydB (VK055_1789).
- Links Ubiquinol and Ubiquinone. 2 Ubiquinol + Oxygen + 8 H+ <=> 2 Ubiquinone + 2 H2O + 8 H+ (R11335, EC 7.1.1.3). Catalysed by cytochrome o ubiquinol oxidase subunit II: cyoA (VK055_2160); cytochrome o ubiquinol oxidase subunit I: cyoB (VK055_2161).
- L-Homocysteine <=> L-Methionine. S-Methyl-L-methionine + L-Homocysteine <=> 2 L-Methionine (R11063, EC 2.1.1.10). Catalysed by homocysteine S-methyltransferase: VK055_2246.
- meso-2,6-Diaminoheptanedioate <=> UDP-N-acetylmuramoyl-L-alanyl-gamma-D-glutamyl-meso-2,6-diaminopimelate. ATP + UDP-N-acetylmuramoyl-L-alanyl-D-glutamate + meso-2,6-Diaminoheptanedioate <=> ADP + Orthophosphate + UDP-N-acetylmuramoyl-L-alanyl-gamma-D-glutamyl-meso-2,6-diaminopimelate (R02788, EC 6.3.2.13). Catalysed by UDP-N-acetylmuramoyl-L-alanyl-D-glutamate--2,6-diaminopimelate ligase: VK055_2483.
- UDP-N-acetylmuramoyl-L-alanyl-gamma-D-glutamyl-meso-2,6-diaminopimelate <=> UDP-N-acetylmuramoyl-L-alanyl-D-glutamyl-6-carboxy-L-lysyl-D-alanyl-D-alanine. ATP + UDP-N-acetylmuramoyl-L-alanyl-gamma-D-glutamyl-meso-2,6-diaminopimelate + D-Alanyl-D-alanine <=> ADP + Orthophosphate + UDP-N-acetylmuramoyl-L-alanyl-D-glutamyl-6-carboxy-L-lysyl-D-alanyl-D-alanine (R04617, EC 6.3.2.10). Catalysed by UDP-N-acetylmuramoyl-tripeptide--D-alanyl-D-alanine ligase: VK055_2482.
- UDP-N-acetylmuramoyl-L-alanyl-D-glutamyl-6-carboxy-L-lysyl-D-alanyl-D-alanine <=> Undecaprenyl-diphospho-N-acetylmuramoyl-L-alanyl-D-glutamyl-meso-2,6-diaminopimeloyl-D-alanyl-D-alanine. UDP-N-acetylmuramoyl-L-alanyl-D-glutamyl-6-carboxy-L-lysyl-D-alanyl-D-alanine + di-trans,poly-cis-Undecaprenyl phosphate <=> UMP + Undecaprenyl-diphospho-N-acetylmuramoyl-L-alanyl-D-glutamyl-meso-2,6-diaminopimeloyl-D-alanyl-D-alanine (R05630, EC 2.7.8.13). Catalysed by phospho-N-acetylmuramoyl-pentapeptide-transferase: mraY (VK055_2481).
- Undecaprenyl-diphospho-N-acetylmuramoyl-L-alanyl-D-glutamyl-meso-2,6-diaminopimeloyl-D-alanyl-D-alanine <=> Undecaprenyl-diphospho-N-acetylmuramoyl-(N-acetylglucosamine)-L-alanyl-D-glutamyl-meso-2,6-diaminopimeloyl-D-alanyl-D-alanine. Undecaprenyl-diphospho-N-acetylmuramoyl-L-alanyl-D-glutamyl-meso-2,6-diaminopimeloyl-D-alanyl-D-alanine + UDP-N-acetyl-alpha-D-glucosamine <=> Undecaprenyl-diphospho-N-acetylmuramoyl-(N-acetylglucosamine)-L-alanyl-D-glutamyl-meso-2,6-diaminopimeloyl-D-alanyl-D-alanine + UDP (R05032, EC 2.4.1.227). Catalysed by UDP-N-acetylglucosamine--N-acetylmuramyl-(pentapeptide) pyrophosphoryl-undecaprenol N-acetylglucosamine transferase: murG (VK055_2477).
- UDP-glucose <=> D-Glucose 1-phosphate. UDP-glucose + H2O <=> UMP + D-Glucose 1-phosphate (R00287, EC 3.6.1.9). Catalysed by nucleoside triphosphate diphosphatase: mazG.
- Sucrose <=> D-Glucose + D-Fructose. Sucrose + H2O <=> D-Fructose + D-Glucose (R00801, EC 3.2.1.20, 3.2.1.26). Catalysed by alpha-glucosidase: VK055_1675, VK055_2210; beta-fructofuranosidase: scrB (VK055_2036), sacA (VK055_4263).
- alpha,alpha-Trehalose <=> D-Glucose. alpha,alpha-Trehalose + H2O <=> 2 D-Glucose (R00010, EC 3.2.1.28). Catalysed by alpha,alpha-trehalase: VK055_0149, VK055_3601.
- UDP-glucose <=> alpha,alpha'-Trehalose 6-phosphate. UDP-glucose + alpha-D-Glucose 6-phosphate <=> UDP + alpha,alpha'-Trehalose 6-phosphate (R02737, EC 2.4.1.15). Catalysed by trehalose 6-phosphate synthase: otsA (VK055_0055).
- alpha,alpha'-Trehalose 6-phosphate <=> D-Glucose. H2O + alpha,alpha'-Trehalose 6-phosphate <=> D-Glucose + D-Glucose 6-phosphate (R00837, EC 3.2.1.122, 3.2.1.93). Catalysed by trehalose-6-phosphate hydrolase: treC (VK055_2813); maltose-6'-phosphate glucosidase: malH (VK055_0800), aglB (VK055_3380).
- alpha,alpha'-Trehalose 6-phosphate <=> alpha,alpha-Trehalose. alpha,alpha'-Trehalose 6-phosphate + H2O <=> alpha,alpha-Trehalose + Orthophosphate (R02778, EC 3.1.3.12). Catalysed by trehalose 6-phosphate phosphatase: otsB (VK055_0054).
- UDP-glucose <=> Cellulose. UDP-glucose + Cellulose <=> UDP + Cellulose (R02889, EC 2.4.1.12). Catalysed by cellulose synthase (UDP-forming): bcsA (VK055_3576), celA (VK055_3586).
- Cellobiose <=> D-Glucose. Cellobiose + H2O <=> 2 D-Glucose (R00306, EC 3.2.1.21). Catalysed by beta-glucosidase: VK055_4954.
- Cellodextrin <=> Cellobiose. Cellodextrin + (n-2) H2O <=> (n-2) D-Glucose + Cellobiose (R02887, EC 3.2.1.21). Catalysed by beta-glucosidase: VK055_4954.
- beta-D-Glucoside <=> D-Glucose. beta-D-Glucoside + H2O <=> D-Glucose + ROH (R03527, EC 3.2.1.21). Catalysed by beta-glucosidase: VK055_4954.
- D-Glucarate <=> 5-Dehydro-4-deoxy-D-glucarate. D-Glucarate <=> 5-Dehydro-4-deoxy-D-glucarate + H2O (R02752, EC 4.2.1.40). Catalysed by glucarate dehydratase: gudD2 (VK055_4384).
- 5-Dehydro-4-deoxy-D-glucarate <=> 2-Hydroxy-3-oxopropanoate. 5-Dehydro-4-deoxy-D-glucarate <=> Pyruvate + 2-Hydroxy-3-oxopropanoate (R02754, EC 4.1.2.20). Catalysed by 2-dehydro-3-deoxyglucarate aldolase: garL.
- D-Glucarate <=> 2-Dehydro-3-deoxy-D-glucarate. D-Glucarate <=> 2-Dehydro-3-deoxy-D-glucarate + H2O (R08056, EC 4.2.1.40). Catalysed by glucarate dehydratase: gudD2.
- L-Gulonate <=> D-Fructuronate. L-Gulonate + NAD+ <=> D-Fructuronate + NADH + H+ (R10848, EC 1.1.1.380). Catalysed by L-gulonate 5-dehydrogenase: VK055_3856.
- 3-Dehydro-L-gulonate <=> 3-Dehydro-L-gulonate 6-phosphate. 3-Dehydro-L-gulonate + ATP <=> 3-Dehydro-L-gulonate 6-phosphate + ADP (R07127, EC 2.7.1.53). Catalysed by L-xylulokinase: VK055_2300.
- L-Xylulose <=> L-Xylulose 5-phosphate. ATP + L-Xylulose <=> ADP + L-Xylulose 5-phosphate (R01901, EC 2.7.1.53). Catalysed by L-xylulokinase: VK055_2300.
- L-Xylulose <=> L-Xylulose 1-phosphate. ATP + L-Xylulose <=> ADP + L-Xylulose 1-phosphate (R01902, EC 2.7.1.5). Catalysed by rhamnulokinase: rhaB (VK055_3264).
- L-Xylulose 1-phosphate <=> Glycolaldehyde. L-Xylulose 1-phosphate <=> Glycerone phosphate + Glycolaldehyde (R01785, EC 4.1.2.19). Catalysed by rhamnulose-1-phosphate aldolase: rhaD (VK055_3266).
- L-Arabinose <=> L-Ribulose (R01761, EC 5.3.1.4). Catalysed by L-arabinose isomerase: VK055_2513.
- O-Succinyl-L-homoserine <=> 2-Oxobutanoate. O-Succinyl-L-homoserine + H2O <=> 2-Oxobutanoate + Succinate + Ammonia (R00999, EC 2.5.1.48). Catalysed by cystathionine gamma-synthase: metB.
- O-Succinyl-L-homoserine <=> L-Homocysteine. O-Succinyl-L-homoserine + Hydrogen sulfide <=> L-Homocysteine + Succinate (R01288, EC 2.5.1.48). Catalysed by cystathionine gamma-synthase: metB.
- Toluate <=> cis-1,2-Dihydroxy-4-methylcyclohexa-3,5-diene-1-carboxylate. Toluate + Oxygen + NADPH + H+ <=> cis-1,2-Dihydroxy-4-methylcyclohexa-3,5-diene-1-carboxylate + NADP+ (R05291, EC 1.14.12.-). Catalysed by benzoate/toluate 1,2-dioxygenase subunit alpha: cbdA; benzoate/toluate 1,2-dioxygenase subunit beta: benB; benzoate/toluate 1,2-dioxygenase reductase component: benC.
- cis-1,2-Dihydroxy-4-methylcyclohexa-3,5-diene-1-carboxylate <=> 4-Methylcatechol. cis-1,2-Dihydroxy-4-methylcyclohexa-3,5-diene-1-carboxylate + NADP+ <=> 4-Methylcatechol + CO2 + NADPH + H+ (R05293, EC 1.3.1.67). Catalysed by dihydroxycyclohexadiene carboxylate dehydrogenase: VK055_0615.
- Indolepyruvate <=> Indole-3-acetaldehyde. Indolepyruvate <=> Indole-3-acetaldehyde + CO2 (R01974, EC 4.1.1.74). Catalysed by indolepyruvate decarboxylase: ipdC (VK055_4773).
- Phenylacetyl-CoA <=> Phenylacetic acid. Phenylacetyl-CoA + H2O <=> Phenylacetic acid + CoA (R09840, EC 3.1.2.-). Catalysed by acyl-CoA thioesterase: paaD (VK055_1033).
- 3-Oxoadipyl-CoA <=> 3-Oxoadipate. Succinyl-CoA + 3-Oxoadipate <=> Succinate + 3-Oxoadipyl-CoA (R02990, EC 2.8.3.6). Catalysed by 3-oxoadipate CoA-transferase, alpha subunit: pcaI (VK055_0965); 3-oxoadipate CoA-transferase, beta subunit: catJ (VK055_0964).
- 3,4-Dihydroxyphenylacetaldehyde <=> 3,4-Dihydroxyphenylacetate. 3,4-Dihydroxyphenylacetaldehyde + NAD+ + H2O <=> 3,4-Dihydroxyphenylacetate + NADH + H+ (R03300, EC 1.2.1.39). Catalysed by phenylacetaldehyde dehydrogenase: VK055_1046, VK055_2005.
- 3-Hydroxyanthranilate <=> Cinnavalininate. 2 3-Hydroxyanthranilate + 4 Oxygen <=> Cinnavalininate + 2 Superoxide + 2 Hydrogen peroxide + 2 H+ (R02670, EC 1.11.1.21, 1.11.1.6). Catalysed by catalase: VK055_1221; catalase-peroxidase: katG.
- Nicotinate D-ribonucleotide <=> Nicotinate. Nicotinate D-ribonucleotide + Diphosphate + ADP + Orthophosphate <=> Nicotinate + 5-Phospho-alpha-D-ribose 1-diphosphate + ATP + H2O + H+ (R01724, EC 6.3.4.21). Catalysed by nicotinate phosphoribosyltransferase: pncB (VK055_1520).
- Nicotinate <=> Nicotinamide. Nicotinamide + H2O <=> Nicotinate + Ammonia (R01268, EC 3.5.1.19). Catalysed by nicotinamidase/pyrazinamidase: VK055_1258.
- Nicotinate D-ribonucleotide <=> Deamino-NAD+. Deamino-NAD+ + H2O <=> AMP + Nicotinate D-ribonucleotide (R03004, EC 3.6.1.22, 3.6.1.9). Catalysed by NAD+ diphosphatase: VK055_3096; nucleoside triphosphate diphosphatase: mazG.
- Nicotinate D-ribonucleotide <=> Nicotinate D-ribonucleoside. Nicotinate D-ribonucleotide + H2O <=> Nicotinate D-ribonucleoside + Orthophosphate (R03346, EC 3.1.3.5). Catalysed by 5'-nucleotidase: VK055_1835; 5'/3'-nucleotidase: VK055_0434, surE; 5'-nucleotidase / UDP-sugar diphosphatase: VK055_2087.
- Nicotinate D-ribonucleoside <=> Nicotinate. Nicotinate D-ribonucleoside + Orthophosphate <=> Nicotinate + alpha-D-Ribose 1-phosphate + H+ (R02295, EC 2.4.2.1). Catalysed by purine-nucleoside phosphorylase: deoD.
- NAD+ <=> NADP+. ATP + NAD+ <=> ADP + NADP+ (R00104, EC 2.7.1.23). Catalysed by NAD+ kinase: ppnK (VK055_4563).
- NAD+ <=> NADP+. NADPH + NAD+ <=> NADP+ + NADH (R00112, EC 1.6.1.1). Catalysed by NAD(P) transhydrogenase: sthA (VK055_3226).
- NAD+ <=> Nicotinamide. NAD+ + Histone N6-acetyl-L-lysine + H2O <=> Nicotinamide + Histone-L-lysine + O-Acetyl-ADP-ribose + H+ (R10633, EC 2.3.1.286). Catalysed by NAD-dependent protein deacetylase/lipoamidase: VK055_1346.
- NAD+ <=> Nicotinamide. NAD+ + Protein N6-acetyl-L-lysine + H2O <=> Nicotinamide + Protein lysine + O-Acetyl-ADP-ribose + H+ (R10634, EC 2.3.1.286). Catalysed by NAD-dependent protein deacetylase/lipoamidase: VK055_1346.
- NAD+ <=> NADP+. NADPH + NAD+ + H+ <=> NADP+ + NADH + H+ (R13176, EC 7.1.1.1). Catalysed by proton-translocating NAD(P)+ transhydrogenase subunit alpha: pntA (VK055_0978); proton-translocating NAD(P)+ transhydrogenase subunit beta: VK055_0977.
- dGDP <=> dGTP. dGTP + Pyruvate <=> dGDP + Phosphoenolpyruvate (R01858, EC 2.7.1.40). Catalysed by pyruvate kinase: pyk, pyk2.
- dGDP <=> dGMP. ATP + dGMP <=> ADP + dGDP (R02090, EC 2.7.4.8). Catalysed by guanylate kinase: gmk.
- dCDP <=> dCMP. ATP + dCMP <=> ADP + dCDP (R01665, EC 2.7.4.25). Catalysed by CMP/dCMP kinase: cmk.
- L-Galactonate <=> D-Tagaturonate. L-Galactonate + NAD+ <=> D-Tagaturonate + NADH + H+ (R12146, EC 1.1.1.414). Catalysed by L-galactonate 5-dehydrogenase: VK055_2634.
- L-Alanine <=> D-Alanine (R00401, EC 5.1.1.1). Catalysed by alanine racemase: alr (VK055_0144), alr2 (VK055_3031).
- (1R,6S)-1,6-Dihydroxycyclohexa-2,4-diene-1-carboxylate <=> Benzoate. Benzoate + NADPH + H+ + Oxygen <=> (1R,6S)-1,6-Dihydroxycyclohexa-2,4-diene-1-carboxylate + NADP+ (R05622, EC 1.14.12.10). Catalysed by benzoate/toluate 1,2-dioxygenase subunit alpha: cbdA; benzoate/toluate 1,2-dioxygenase subunit beta: benB; benzoate/toluate 1,2-dioxygenase reductase component: benC.
- Formate <=> CO2. Formate + NAD+ <=> H+ + CO2 + NADH (R00519, EC 1.17.1.9). Catalysed by formate dehydrogenase major subunit: VK055_3281, VK055_3282; formate dehydrogenase iron-sulfur subunit: fdxH (VK055_3283); formate dehydrogenase subunit gamma: VK055_3284.
- 4-Guanidinobutanoate <=> 4-Aminobutanoate. 4-Guanidinobutanoate + H2O <=> 4-Aminobutanoate + Urea (R01990, EC 3.5.3.7). Catalysed by guanidinobutyrase: speB2 (VK055_4548).
- L-Arginine <=> D-Arginine (R00567, EC 5.1.1.10). Catalysed by amino-acid racemase: VK055_4271.
- Indole <=> L-Tryptophan. L-Serine + Indole <=> L-Tryptophan + H2O (R00674, EC 4.2.1.20). Catalysed by tryptophan synthase alpha chain: trpA; tryptophan synthase beta chain: trpB.
- 3-Dehydroshikimate <=> Shikimate. Shikimate + PQQ <=> 3-Dehydroshikimate + PQQH2 (R02415, EC 1.1.5.8). Catalysed by quinate dehydrogenase (quinone): quiA (VK055_0527).
- Pyridoxal phosphate <=> Pyridoxamine phosphate. Pyridoxamine phosphate + H2O + Oxygen <=> Pyridoxal phosphate + Ammonia + Hydrogen peroxide (R00277, EC 1.4.3.5). Catalysed by pyridoxamine 5'-phosphate oxidase: pdxH.
- Pyridoxamine phosphate <=> Pyridoxamine. ATP + Pyridoxamine <=> ADP + Pyridoxamine phosphate (R02493, EC 2.7.1.35). Catalysed by pyridoxine kinase: VK055_0503, VK055_4745.
- D-Gluconic acid <=> D-Glucono-1,5-lactone. D-Glucono-1,5-lactone + H2O <=> D-Gluconic acid (R01519, EC 3.1.1.17). Catalysed by gluconolactonase: VK055_3487.
- D-Glucono-1,5-lactone <=> D-Glucose. D-Glucose + Ubiquinone <=> D-Glucono-1,5-lactone + Ubiquinol (R06620, EC 1.1.5.2). Catalysed by quinoprotein glucose dehydrogenase: VK055_2437.
- D-Gluconic acid <=> 6-Phospho-D-gluconate. ATP + D-Gluconic acid <=> ADP + 6-Phospho-D-gluconate (R01737, EC 2.7.1.12). Catalysed by gluconokinase: gntK (VK055_3669).
- 2-Dehydro-3-deoxy-D-gluconate <=> (4S)-4,6-Dihydroxy-2,5-dioxohexanoate. 2-Dehydro-3-deoxy-D-gluconate + NAD+ <=> (4S)-4,6-Dihydroxy-2,5-dioxohexanoate + NADH + H+ (R01542, EC 1.1.1.127). Catalysed by 2-dehydro-3-deoxy-D-gluconate 5-dehydrogenase: kduD (VK055_1217), kduD2 (VK055_4258).
- O-Phospho-L-serine <=> L-Cysteine. O-Phospho-L-serine + Hydrogen sulfide <=> L-Cysteine + Orthophosphate (R07274, EC 2.5.1.47). Catalysed by cysteine synthase: VK055_2143, cysK.
- Thiamine <=> 5-(2-Hydroxyethyl)-4-methylthiazole + 4-Amino-5-hydroxymethyl-2-methylpyrimidine. Thiamine + H2O <=> 4-Amino-5-hydroxymethyl-2-methylpyrimidine + 5-(2-Hydroxyethyl)-4-methylthiazole + H+ (R02133, EC 3.5.99.2). Catalysed by thiaminase (transcriptional activator TenA): VK055_0691.
- Thiamine <=> Thiamin monophosphate. ATP + Thiamine <=> ADP + Thiamin monophosphate (R02134, EC 2.7.1.89). Catalysed by thiamine kinase: VK055_1362.
- 4-Amino-5-aminomethyl-2-methylpyrimidine <=> 4-Amino-5-hydroxymethyl-2-methylpyrimidine. 4-Amino-5-aminomethyl-2-methylpyrimidine + H2O <=> 4-Amino-5-hydroxymethyl-2-methylpyrimidine + Ammonia (R09993, EC 3.5.99.2). Catalysed by thiaminase (transcriptional activator TenA): VK055_0691.
- Thymine <=> Thymidine. Thymidine + Orthophosphate <=> Thymine + 2-Deoxy-D-ribose 1-phosphate (R01570, EC 2.4.2.2, 2.4.2.4). Catalysed by thymidine phosphorylase: deoA (VK055_2593); purine/pyrimidine-nucleoside phosphorylase: VK055_2221.
- Thymidine <=> dTMP. ATP + Thymidine <=> ADP + dTMP (R01567, EC 2.7.1.21). Catalysed by thymidine kinase: VK055_0253.
- dTTP <=> dTMP. dTTP + H2O <=> dTMP + Diphosphate (R11323, EC 3.6.1.9, 3.6.1.-). Catalysed by nucleoside triphosphate diphosphatase: mazG; nucleoside triphosphate pyrophosphatase: maf2.
- dTMP <=> Thymine. dTMP + H2O <=> Thymine + 2-Deoxy-D-ribose 1-phosphate (R12956, EC 3.2.2.10). Catalysed by pyrimidine/purine-5'-nucleotide nucleosidase: ygdH.
- Thymidine <=> dTMP. dTMP + H2O <=> Thymidine + Orthophosphate (R01569, EC 3.1.3.5, 3.1.3.89, 3.1.3.-). Catalysed by 5'-nucleotidase: VK055_1835; 5'/3'-nucleotidase: VK055_0434, surE; 5'-deoxynucleotidase: yfbR; pyrimidine 5'-nucleotidase: VK055_2601; 5'-nucleotidase / UDP-sugar diphosphatase: VK055_2087.
- 7,8-Diaminononanoate <=> 8-Amino-7-(carboxyamino)nonanoate. 7,8-Diaminononanoate + CO2 <=> 8-Amino-7-(carboxyamino)nonanoate (R12933, EC 6.3.3.3). Catalysed by dethiobiotin synthetase: VK055_0924, bioD.
- 3-Hydroxypimeloyl-CoA <=> 3-Oxopimeloyl-CoA. 3-Hydroxypimeloyl-CoA + NAD+ <=> 3-Oxopimeloyl-CoA + NADH + H+ (R05305, EC 1.1.1.35). Catalysed by 3-hydroxyacyl-CoA dehydrogenase / enoyl-CoA hydratase / 3-hydroxybutyryl-CoA epimerase: fadJ; 3-hydroxyacyl-CoA dehydrogenase / enoyl-CoA hydratase / 3-hydroxybutyryl-CoA epimerase / enoyl-CoA isomerase: fadB.
- 3-Oxopimeloyl-CoA <=> Glutaryl-CoA. 3-Oxopimeloyl-CoA + CoA <=> Glutaryl-CoA + Acetyl-CoA (R05586, EC 2.3.1.16). Catalysed by acetyl-CoA acyltransferase: fadA, fadI.
- Biotin <=> Biotinyl-5'-AMP. ATP + Biotin <=> Diphosphate + Biotinyl-5'-AMP (R01074, EC 6.3.4.15). Catalysed by BirA family transcriptional regulator, biotin operon repressor / biotin---[acetyl-CoA-carboxylase] ligase: VK055_3123.
- Biotinyl-5'-AMP <=> Holo-[carboxylase]. Biotinyl-5'-AMP + Apo-[carboxylase] <=> AMP + Holo-[carboxylase] (R05145, EC 6.3.4.15). Catalysed by BirA family transcriptional regulator, biotin operon repressor / biotin---[acetyl-CoA-carboxylase] ligase: VK055_3123.
- (S)-Allantoin <=> (R)(-)-Allantoin (R03925, EC 5.1.99.3). Catalysed by allantoin racemase: VK055_0700.
- Allantoate <=> (S)-Ureidoglycine. Allantoate + H2O <=> (S)-Ureidoglycine + Ammonia + CO2 (R02423, EC 3.5.3.9). Catalysed by allantoate deiminase: VK055_0728.
- Urea <=> HCO3-. Urea + 2 H2O <=> HCO3- + 2 Ammonia (R13420, EC 3.5.1.5). Catalysed by urease subunit alpha: ureC (VK055_4003), ureC2 (VK055_4194); urease subunit beta: ureB (VK055_4004), ureB2 (VK055_4195); urease subunit gamma: ureA (VK055_4005).
- HCO3- <=> CO2. HCO3- + H+ <=> CO2 + H2O (R10092, EC 4.2.1.1). Catalysed by carbonic anhydrase: cynT (VK055_0461), yadF (VK055_2434), yadF2 (VK055_2767).
- (S)-Ureidoglycine <=> Glycine. (S)-Ureidoglycine + Glyoxylate <=> Glycine + Oxalureate (R10908, EC 2.6.1.112). Catalysed by (S)-ureidoglycine---glyoxylate transaminase: pucG (VK055_0727).
- Starch <=> Dextrin. Starch <=> Dextrin + Maltose (R02112, EC 3.2.1.1). Catalysed by alpha-amylase: amyK38 (VK055_0025), VK055_3534; maltose alpha-D-glucosyltransferase / alpha-amylase: VK055_0648.
- Maltodextrin <=> Maltose. Maltodextrin + H2O <=> Maltose (R11262, EC 3.2.1.1). Catalysed by alpha-amylase: amyK38, VK055_3534; maltose alpha-D-glucosyltransferase / alpha-amylase: VK055_0648.
- Maltose <=> D-Glucose. Maltose + H2O <=> 2 D-Glucose (R00028, EC 3.2.1.20). Catalysed by alpha-glucosidase: VK055_1675, VK055_2210.
- Maltose <=> alpha,alpha-Trehalose (R01557, EC 5.4.99.16). Catalysed by maltose alpha-D-glucosyltransferase / alpha-amylase: VK055_0648.
- Maltose <=> D-Glucose. Amylose + n D-Glucose <=> n Maltose (R05196, EC 2.4.1.25). Catalysed by 4-alpha-glucanotransferase: malQ.
- Tetrahydrobiopterin <=> 7,8-Dihydrobiopterin. Tetrahydrobiopterin + NADP+ <=> 7,8-Dihydrobiopterin + NADPH + H+ (R11765, EC 1.5.1.3). Catalysed by dihydrofolate reductase: dyrA.
- O-Acetyl-L-serine <=> S-Sulfo-L-cysteine. O-Acetyl-L-serine + Thiosulfate <=> S-Sulfo-L-cysteine + Acetate (R03132, EC 2.5.1.144). Catalysed by S-sulfo-L-cysteine synthase (O-acetyl-L-serine-dependent): cysM (VK055_4743).
- Naringenin 7-O-beta-D-glucoside <=> Naringin. Naringin + H2O <=> Naringenin 7-O-beta-D-glucoside + beta-L-Rhamnose (R13064, EC 3.2.1.40). Catalysed by alpha-L-rhamnosidase: VK055_0661.
- Naringenin <=> Naringenin 7-O-beta-D-glucoside. Naringenin 7-O-beta-D-glucoside + H2O <=> Naringenin + beta-D-Glucose (R13081, EC 3.2.1.21). Catalysed by beta-glucosidase: VK055_4954.
- Tyramine <=> 4-Hydroxyphenylacetaldehyde. Tyramine + H2O + Oxygen <=> 4-Hydroxyphenylacetaldehyde + Ammonia + Hydrogen peroxide (R02382, EC 1.4.3.21). Catalysed by primary-amine oxidase: maoA.
- L-2,4-Diaminobutanoate <=> 1,3-Diaminopropane. L-2,4-Diaminobutanoate <=> 1,3-Diaminopropane + CO2 (R07650, EC 4.1.1.86). Catalysed by L-2,4-diaminobutyrate decarboxylase: ddc (VK055_0686).
- 1,3-Diaminopropane <=> 3-Aminopropanal. 1,3-Diaminopropane + Oxygen + H2O <=> 3-Aminopropanal + Ammonia + Hydrogen peroxide (R03139, EC 1.4.3.21). Catalysed by primary-amine oxidase: maoA.
- (S)-4-Hydroxymandelonitrile <=> Dhurrin. Dhurrin + H2O <=> (S)-4-Hydroxymandelonitrile + beta-D-Glucose (R10035, EC 3.2.1.21). Catalysed by beta-glucosidase: VK055_4954.
- Galactosylceramide <=> Sulfatide. Sulfatide + H2O <=> Galactosylceramide + Sulfate (R04856, EC 3.1.6.1). Catalysed by arylsulfatase: atsA (VK055_2016).
- Reduced FMN <=> FMN. Reduced FMN + NADP+ <=> FMN + NADPH + H+ (R05706, EC 1.5.1.38). Catalysed by FMN reductase: ssuE.
- Reduced FMN <=> Prenylated FMNH2. Dimethylallyl phosphate + Reduced FMN <=> Prenylated FMNH2 + Orthophosphate (R11225, EC 2.5.1.129). Catalysed by flavin prenyltransferase: ubiX, bsdB, ubiX2.
- 2-Hydroxyhepta-2,4-dienedioate <=> 2,4-Dihydroxyhept-2-enedioate. 2-Hydroxyhepta-2,4-dienedioate + H2O <=> 2,4-Dihydroxyhept-2-enedioate (R06897, EC 4.2.1.-). Catalysed by 2-oxo-hept-3-ene-1,7-dioate hydratase: hpaH (VK055_2655).
- 2-Oxohept-3-enedioate <=> 2,4-Dihydroxyhept-2-enedioate. 2-Oxohept-3-enedioate + H2O <=> 2,4-Dihydroxyhept-2-enedioate (R04132, EC 4.2.1.-). Catalysed by 2-oxo-hept-3-ene-1,7-dioate hydratase: hpaH.
- L-Ribulose 5-phosphate <=> L-Ribulose. ATP + L-Ribulose <=> ADP + L-Ribulose 5-phosphate (R02439, EC 2.7.1.16). Catalysed by L-ribulokinase: araB.
- S-(Hydroxymethyl)glutathione <=> S-Formylglutathione. S-(Hydroxymethyl)glutathione + NAD+ <=> S-Formylglutathione + NADH + H+ (R06983, EC 1.1.1.284). Catalysed by S-(hydroxymethyl)glutathione dehydrogenase / alcohol dehydrogenase: VK055_0526.
- S-Formylglutathione <=> Formate. S-Formylglutathione + H2O <=> Formate + Glutathione (R00527, EC 3.1.2.12). Catalysed by S-formylglutathione hydrolase: fghA (VK055_4931).
- Molybdoenzyme molybdenum cofactor <=> Guanylyl molybdenum cofactor. Molybdoenzyme molybdenum cofactor + GTP <=> Guanylyl molybdenum cofactor + Diphosphate (R11581, EC 2.7.7.77). Catalysed by molybdenum cofactor guanylyltransferase: mobA (VK055_3306).
- Ureidoacrylate <=> Aminoacrylate. Ureidoacrylate + H2O <=> Aminoacrylate + Carbamate (R09980, EC 3.5.1.110). Catalysed by ureidoacrylate peracid hydrolase: rutB.
- Dopamine <=> 3,4-Dihydroxyphenylacetaldehyde. Dopamine + H2O + Oxygen <=> 3,4-Dihydroxyphenylacetaldehyde + Ammonia + Hydrogen peroxide (R04300, EC 1.4.3.21). Catalysed by primary-amine oxidase: maoA.
- Dopamine <=> 3-Methoxytyramine. S-Adenosyl-L-methionine + Dopamine <=> S-Adenosyl-L-homocysteine + 3-Methoxytyramine (R04301, EC 2.1.1.6). Catalysed by catechol O-methyltransferase: VK055_1025.
- Homovanillate <=> 3,4-Dihydroxyphenylacetate. S-Adenosyl-L-methionine + 3,4-Dihydroxyphenylacetate <=> S-Adenosyl-L-homocysteine + Homovanillate (R03304, EC 2.1.1.6). Catalysed by catechol O-methyltransferase: VK055_1025.
- 5-Oxoproline <=> L-Glutamate. ATP + 5-Oxoproline + 2 H2O <=> ADP + Orthophosphate + L-Glutamate (R00251, EC 3.5.2.9). Catalysed by 5-oxoprolinase (ATP-hydrolysing) subunit A: VK055_1807; 5-oxoprolinase (ATP-hydrolysing) subunit B: VK055_1809; 5-oxoprolinase (ATP-hydrolysing) subunit C: VK055_1808.
- Propanoate <=> Propanoyl-CoA. ATP + Propanoate + CoA <=> AMP + Diphosphate + Propanoyl-CoA (R00925, EC 6.2.1.1). Catalysed by acetyl-CoA synthetase: acs.
- Propanoate <=> Propanoyl-CoA. Acetyl-CoA + Propanoate <=> Acetate + Propanoyl-CoA (R00928, EC 2.8.3.1). Catalysed by propionate CoA-transferase: VK055_0787.
- Propanoate <=> Propanoyl phosphate. ATP + Propanoate <=> ADP + Propanoyl phosphate (R01353, EC 2.7.2.1, 2.7.2.15). Catalysed by acetate kinase: ackA3; propionate kinase: ackA (VK055_0163); propionate kinase: ackA2 (VK055_4303).
- D-Tagatose 6-phosphate <=> D-Tagatose 1,6-bisphosphate. D-Tagatose 6-phosphate + ATP <=> D-Tagatose 1,6-bisphosphate + ADP (R03236, EC 2.7.1.11). Catalysed by 6-phosphofructokinase 1: pfkA; 6-phosphofructokinase 2: VK055_0273.
- D-Tagatose 6-phosphate <=> D-Tagatose 1,6-bisphosphate. CTP + D-Tagatose 6-phosphate <=> CDP + D-Tagatose 1,6-bisphosphate (R03237, EC 2.7.1.11). Catalysed by 6-phosphofructokinase 1: pfkA; 6-phosphofructokinase 2: VK055_0273.
- D-Tagatose 6-phosphate <=> D-Tagatose 1,6-bisphosphate. UTP + D-Tagatose 6-phosphate <=> UDP + D-Tagatose 1,6-bisphosphate (R03238, EC 2.7.1.11). Catalysed by 6-phosphofructokinase 1: pfkA; 6-phosphofructokinase 2: VK055_0273.
- D-Tagatose 6-phosphate <=> D-Tagatose 1,6-bisphosphate. ITP + D-Tagatose 6-phosphate <=> IDP + D-Tagatose 1,6-bisphosphate (R03239, EC 2.7.1.11). Catalysed by 6-phosphofructokinase 1: pfkA; 6-phosphofructokinase 2: VK055_0273.
- myo-Inositol 4-phosphate <=> myo-Inositol. myo-Inositol 4-phosphate + H2O <=> myo-Inositol + Orthophosphate (R01186, EC 3.1.3.25). Catalysed by myo-inositol-1(or 4)-monophosphatase: VK055_1904, VK055_3016, suhB.
- Glycerone <=> Glycerone phosphate. Phosphoenolpyruvate + Glycerone <=> Pyruvate + Glycerone phosphate (R01012, EC 2.7.1.121). Catalysed by phosphoenolpyruvate---glycerone phosphotransferase subunit DhaK: dhaK (VK055_3973); phosphoenolpyruvate---glycerone phosphotransferase subunit DhaL: dhaL (VK055_3972); phosphoenolpyruvate---glycerone phosphotransferase subunit DhaM: VK055_3971.
- Glycerone <=> Glycerol. Glycerol + NAD+ <=> Glycerone + NADH + H+ (R01034, EC 1.1.1.6). Catalysed by glycerol dehydrogenase: dhaD2 (VK055_3235), dhaD (VK055_3975).
- 4-Aminobutyraldehyde <=> 4-Aminobutanoate. 4-Aminobutyraldehyde + NAD+ + H2O <=> 4-Aminobutanoate + NADH + H+ (R02549, EC 1.2.1.19). Catalysed by aminobutyraldehyde dehydrogenase: ydcW.
- N-Methylputrescine <=> 1-Methylpyrrolinium. N-Methylputrescine + Oxygen + H+ <=> 1-Methylpyrrolinium + Hydrogen peroxide + Ammonia (R04027, EC 1.4.3.21). Catalysed by primary-amine oxidase: maoA.
- Putrescine <=> N-Acetylputrescine. Acetyl-CoA + Putrescine <=> CoA + N-Acetylputrescine (R01154, EC 2.3.1.57). Catalysed by diamine N-acetyltransferase: VK055_0918.
- Putrescine <=> 4-Aminobutyraldehyde. Putrescine + 2-Oxoglutarate <=> 4-Aminobutyraldehyde + L-Glutamate (R01155, EC 2.6.1.82). Catalysed by putrescine aminotransferase: ygjG.
- L-Adrenaline <=> L-Metanephrine. S-Adenosyl-L-methionine + L-Adrenaline <=> S-Adenosyl-L-homocysteine + L-Metanephrine (R02920, EC 2.1.1.6). Catalysed by catechol O-methyltransferase: VK055_1025.
- 3,4-Dihydroxymandelaldehyde <=> 3,4-Dihydroxyphenylethyleneglycol. 3,4-Dihydroxyphenylethyleneglycol + NAD+ <=> 3,4-Dihydroxymandelaldehyde + NADH + H+ (R04880, EC 1.1.1.1). Catalysed by alcohol dehydrogenase: VK055_0781, fucO2; S-(hydroxymethyl)glutathione dehydrogenase / alcohol dehydrogenase: VK055_0526; acetaldehyde dehydrogenase / alcohol dehydrogenase: adhE; alcohol dehydrogenase, propanol-preferring: VK055_0631.
